Threonine and Lysine Metabolism in Achromobacter
Subsystem of Fig3A_workspace (cristalzucsd/Achromobacter_xylosoxidans), a genome-scale metabolic model of Achromobacter. It holds 19 reactions and 23 genes.

1. Succinyl-diaminopimelate desuccinylase, EC 3.5.1.18
   N-Succinyl-LL-2,6-diaminoheptanedioate + H2O -> LL-2,6-Diaminoheptanedioate + Succinate  (cytosol)
   Genes: 222.273.peg.3912

2. Diaminopimelate epimerase, EC 5.1.1.7
   LL-2,6-Diaminoheptanedioate <-> Meso-2,6-Diaminoheptanedioate  (cytosol)
   Genes: 222.273.peg.5862

3. Diaminopimelate decarboxylase, EC 4.1.1.20
   H+ + Meso-2,6-Diaminoheptanedioate -> L-Lysine + CO2  (cytosol)
   Genes: 222.273.peg.3997 or 222.273.peg.5971

4. Lysine 2,3-aminomutase, EC 5.4.3.2
   L-Lysine <-> (3S)-3,6-Diaminohexanoate  (cytosol)
   Genes: 222.273.peg.2766

5. Lysine decarboxylase, EC 4.1.1.18
   H+ + L-Lysine -> 1,5-Diaminopentane + CO2  (cytosol)
   Genes: 222.273.peg.5390

6. Homoserine kinase, EC 2.7.1.39
   L-Homoserine + ATP -> H+ + ADP + O-Phospho-L-homoserine  (cytosol)
   Genes: 222.273.peg.2133

7. Threonine synthase, EC 4.2.3.1
   H2O + O-Phospho-L-homoserine -> L-Threonine + Phosphate  (cytosol)
   Genes: 222.273.peg.1737

8. Threonine aldolase, EC 4.1.2.48, 4.1.2.5
   L-Threonine -> Glycine + Acetaldehyde  (cytosol)
   Genes: 222.273.peg.16 or 222.273.peg.442 or 222.273.peg.1437

9. Succinyldiaminopimelate transaminase, EC 2.6.1.17
   2-Oxoglutarate + N-Succinyl-LL-2,6-diaminoheptanedioate <-> L-Glutamate + N-Succinyl-2-L-amino-6-oxoheptanedioate  (cytosol)
   Genes: 222.273.peg.3910

10. Aspartate kinase, EC 2.7.2.4
   L-Aspartate + ATP <-> ADP + 4-Phospho-L-aspartate  (cytosol)
   Genes: 222.273.peg.4422

11. Aspartate-semialdehyde dehydrogenase, EC 1.2.1.11
   L-Aspartate 4-semialdehyde + Phosphate + NADP+ <-> H+ + NADPH + 4-Phospho-L-aspartate  (cytosol)
   Genes: 222.273.peg.2160

12. Homoserine dehydrogenase (NADPH), EC 1.1.1.3
   L-Homoserine + NADP+ <-> H+ + L-Aspartate 4-semialdehyde + NADPH  (cytosol)
   Genes: 222.273.peg.1736 or 222.273.peg.5574

13. Dihydrodipicolinate synthase
   L-Aspartate 4-semialdehyde + Pyruvate -> H+ + 2 H2O + 2,3-Dihydrodipicolinate  (cytosol)
   Genes: 222.273.peg.4477

14. Dihydrodipicolinate reductase (NADPH), EC 1.3.1.26
   H+ + NADPH + 2,3-Dihydrodipicolinate -> NADP+ + 2,3,4,5-Tetrahydrodipicolinate  (cytosol)
   Genes: 222.273.peg.1148

15. Tetrahydrodipicolinate succinylase, EC 2.3.1.117
   H2O + 2,3,4,5-Tetrahydrodipicolinate + Succinyl-CoA -> N-Succinyl-2-L-amino-6-oxoheptanedioate + CoA  (cytosol)
   Genes: 222.273.peg.446 or 222.273.peg.3911

16. L-allo-Threonine Aldolase
   L-Allo-threonine -> Glycine + Acetaldehyde  (cytosol)
   Genes: 222.273.peg.715 or 222.273.peg.1437

17. L-allo-threonine dehydrogenase, EC 1.1.1.381
   NADP+ + L-Allo-threonine <-> H+ + L-2-Amino-3-oxobutanoate + NADPH  (cytosol)
   Genes: 222.273.peg.444

18. L-2-amino-3-oxobutanoate decarboxylation (spontaneous), EC 1.1.1.381
   H+ + L-2-Amino-3-oxobutanoate -> Aminoacetone + CO2  (cytosol)
   Genes: none (spontaneous)

19. Aminopropanol dehydrogenase reversible, EC 1.1.1.75, 2.3.1.37
   H+ + Aminoacetone + NADH <-> NAD+ + 1-Aminopropan-2-ol  (cytosol)
   Genes: 222.273.peg.4282

Genes: 222.273.peg.2766, 222.273.peg.3912, 222.273.peg.5862, 222.273.peg.1148, 222.273.peg.2133, 222.273.peg.3910, 222.273.peg.1737, 222.273.peg.4477, 222.273.peg.4422, 222.273.peg.2160, 222.273.peg.3997, 222.273.peg.5971, 222.273.peg.1736, 222.273.peg.5574, 222.273.peg.5390, 222.273.peg.446, 222.273.peg.3911, 222.273.peg.715, 222.273.peg.1437, 222.273.peg.444, 222.273.peg.16, 222.273.peg.442, 222.273.peg.4282